One subsystem of SRR9205543.asm1 (Gibbons-Lab/2021_microbiome_course_data), a genome-scale metabolic model of an organism or community that the file does not name: 6 reactions and 7 genes.
The model file names no subsystems; reactions are grouped by the subsystem or pathway that their identifiers have in BiGG, VMH, KEGG or MetaCyc, so a group may be only a fragment of its pathway.

1. Deamino-NAD+ nucleotidohydrolase, EC 3.6.1.22, 3.6.1.9
   Deamino-NAD+ + H2O => AMP + 2 H+ + Nicotinate D-ribonucleotide  (cytosol)
   Genes: k141_15_130 or k141_23_207
   KEGG R03004; MetaNetX MNXR97624

2. 5'-nucleotidase, EC 3.1.3.-, 3.1.3.5
   H2O + Nicotinate D-ribonucleotide => Nicotinate D-ribonucleoside + Phosphate  (cytosol)
   Genes: k141_11_56 or k141_29_213 or k141_29_30
   Rhea 30935, 30936; KEGG R03346; MetaNetX MNXR102027

3. Nicotinate-mononucleotide adenylyltransferase, EC 6.3.5.1
   ATP + Deamino-NAD+ + L-Glutamine + H2O => AMP + L-Glutamate + H+ + Nicotinamide adenine dinucleotide + Diphosphate  (cytosol)
   Genes: k141_71_159
   Rhea 24384, 24385; KEGG R00257; MetaNetX MNXR97678

4. Nicotinamide ribonucleotide phosphohydrolase, EC 3.1.3.-, 3.1.3.5
   H2O + NMN => Phosphate + N Ribosylnicotinamide  (cytosol)
   Genes: k141_11_56 or k141_29_213 or k141_29_30
   Rhea 30815, 30816; KEGG R02323; MetaNetX MNXR101970

5. Purine nucleoside phosphorylase, EC 2.4.2.1
   Phosphate + N Ribosylnicotinamide <=> H+ + Nicotinamide + Alpha-D-Ribose 1-phosphate  (cytosol)
   Genes: k141_74_4
   KEGG R02294; MetaNetX MNXR103048

6. Nucleotide phosphatase, EC 2.4.2.1
   H+ + Nicotinate + Alpha-D-Ribose 1-phosphate => Nicotinate D-ribonucleoside + Phosphate  (cytosol)
   Genes: k141_74_4
   KEGG R02295; MetaNetX MNXR102011

Subsystem: NAD Metabolism